Cardiolipin Biosynthesis CL(16:0/18:1(9Z)/18:4(6Z,9Z,12Z,15Z)/14:0) (SMP0206239)

Organism: Homo sapiens
Category: Metabolite Pathway / Metabolic

Description:
Cardiolipin (CL) is an important component of the inner mitochondrial membrane where it constitutes about 20% of the total lipid composition. It is essential for the optimal function of numerous enzymes that are involved in mitochondrial energy metabolism (Wikipedia). Cardiolipin biosynthesis occurs mainly in the mitochondria, but there also exists an alternative synthesis route for CDP-diacylglycerol that takes place in the endoplasmic reticulum. This second route may supplement this pathway. All membrane-localized enzymes are coloured dark green in the image. First, dihydroxyacetone phosphate (or glycerone phosphate) from glycolysis is used by the cytosolic enzyme glycerol-3-phosphate dehydrogenase [NAD(+)] to synthesize sn-glycerol 3-phosphate. Second, the mitochondrial outer membrane enzyme glycerol-3-phosphate acyltransferase esterifies an acyl-group to the sn-1 position of sn-glycerol 3-phosphate to form 1-acyl-sn-glycerol 3-phosphate (lysophosphatidic acid or LPA). Third, the enzyme 1-acyl-sn-glycerol-3-phosphate acyltransferase converts LPA into phosphatidic acid (PA or 1,2-diacyl-sn-glycerol 3-phosphate) by esterifying an acyl-group to the sn-2 position of the glycerol backbone. PA is then transferred to the inner mitochondrial membrane to continue cardiolipin synthesis. Fourth, magnesium-dependent phosphatidate cytidylyltransferase catalyzes the conversion of PA into CDP-diacylglycerol. Fifth, CDP-diacylglycerol--glycerol-3-phosphate 3-phosphatidyltransferase synthesizes phosphatidylglycerophosphate (PGP). Sixth, phosphatidylglycerophosphatase and protein-tyrosine phosphatase dephosphorylates PGP to form phosphatidylglycerol (PG). Last, cardiolipin synthase catalyzes the synthesis of cardiolipin by transferring a phosphatidyl group from a second CDP-diacylglycerol to PG. It requires a divalent metal cation cofactor.

Reactions among these elements:
1. Dihydroxyacetone phosphate + NADH => Glycerol 3-phosphate + NAD; catalyst: Glycerol-3-phosphate dehydrogenase [NAD(+)], cytoplasmic (GPD1)
2. LysoPA(16:0/0:0) + Oleoyl-CoA => PA(16:0/18:1(9Z)) + Coenzyme A; catalyst: 1-Acyl-sn-glycerol-3-phosphate acyltransferase epsilon (AGPAT5)
3. Cytidine triphosphate + PA(16:0/18:1(9Z)) => Pyrophosphate + CDP-DG(16:0/18:1(9Z)); catalyst: Phosphatidate cytidylyltransferase 2 (CDS2)
4. CDP-DG(16:0/18:1(9Z)) + Glycerol 3-phosphate => PGP(16:0/18:1(9Z)) + Cytidine monophosphate; catalyst: CDP-diacylglycerol--glycerol-3-phosphate 3-phosphatidyltransferase, mitochondrial (PGS1)

Proteins:
Glycerol-3-phosphate dehydrogenase [NAD(+)], cytoplasmic (GPD1, P21695); 1-Acyl-sn-glycerol-3-phosphate acyltransferase epsilon (AGPAT5, Q9NUQ2); Phosphatidate cytidylyltransferase 2 (CDS2, O95674); CDP-diacylglycerol--glycerol-3-phosphate 3-phosphatidyltransferase, mitochondrial (PGS1, Q32NB8); Phosphatidylglycerophosphatase and protein-tyrosine phosphatase 1 (PTPMT1, Q8WUK0); Cardiolipin synthase (CRLS1, Q9UJA2); Glycerol-3-phosphate acyltransferase

Genes in the diagram:
GPAM

Metabolites:
CDP-DG(16:0/18:1(9Z)); Coenzyme A; Cytidine monophosphate; Cytidine triphosphate; Dihydroxyacetone phosphate; Glycerol 3-phosphate; Hydrogen Ion; LysoPA(16:0/0:0); NAD; NADH; Oleoyl-CoA; PA(16:0/18:1(9Z)); PG(16:0/16:0); PGP(16:0/18:1(9Z)); Phosphate; Pyrophosphate; Water

References:
PMID 16678169, PMID 21173190, PMID 22409430, PMID 18238778, PMID 24549054, PMID 7772607, PMID 14702039, PMID 17974005